A KEGG organism pathway
Organism: Shewanella baltica OS223 (Prokaryotes > Bacteria > other Gammaproteobacteria > Shewanella)
Projected from a reference pathway through KEGG orthologs, so not all of it need apply to this organism.

## Reaction sequence 1
(1) D-Erythrose 4-phosphate <=> 4-Phospho-D-erythronate. D-Erythrose 4-phosphate + NAD+ + H2O <=> 4-Phospho-D-erythronate + NADH + H+ (R01825, EC 1.2.1.72). Catalysed by D-erythrose 4-phosphate dehydrogenase: Sbal223_3464.
(2) 4-Phospho-D-erythronate <=> 2-Oxo-3-hydroxy-4-phosphobutanoate. 4-Phospho-D-erythronate + NAD+ <=> 2-Oxo-3-hydroxy-4-phosphobutanoate + NADH + H+ (R04210, EC 1.1.1.290). Catalysed by erythronate-4-phosphate dehydrogenase: Sbal223_1614.
(3) 2-Oxo-3-hydroxy-4-phosphobutanoate <=> O-Phospho-4-hydroxy-L-threonine. O-Phospho-4-hydroxy-L-threonine + 2-Oxoglutarate <=> 2-Oxo-3-hydroxy-4-phosphobutanoate + L-Glutamate (R05085, EC 2.6.1.52). Catalysed by phosphoserine aminotransferase: Sbal223_2059.
(4) O-Phospho-4-hydroxy-L-threonine => 2-Amino-3-oxo-4-phosphonooxybutyrate. O-Phospho-4-hydroxy-L-threonine + NAD+ <=> 2-Amino-3-oxo-4-phosphonooxybutyrate + NADH + H+ (R05681, EC 1.1.1.262). Catalysed by 4-hydroxythreonine-4-phosphate dehydrogenase: Sbal223_3312.
(5) 2-Amino-3-oxo-4-phosphonooxybutyrate => 3-Amino-2-oxopropyl phosphate. 2-Amino-3-oxo-4-phosphonooxybutyrate <=> 3-Amino-2-oxopropyl phosphate + CO2 (R07406, EC 1.1.1.262). Catalysed by 4-hydroxythreonine-4-phosphate dehydrogenase: Sbal223_3312.
(6) 3-Amino-2-oxopropyl phosphate => Pyridoxine phosphate. 3-Amino-2-oxopropyl phosphate + 1-Deoxy-D-xylulose 5-phosphate <=> Pyridoxine phosphate + Orthophosphate + 2 H2O (R05838, EC 2.6.99.2). Catalysed by pyridoxine 5-phosphate synthase: Sbal223_3109.
(7) Pyridoxine phosphate => Pyridoxal phosphate. Pyridoxine phosphate + Oxygen <=> Hydrogen peroxide + Pyridoxal phosphate (R00278, EC 1.4.3.5). Catalysed by pyridoxamine 5'-phosphate oxidase: Sbal223_2515.

## Further reactions
- O-Phospho-4-hydroxy-L-threonine => 4-Hydroxy-L-threonine. O-Phospho-4-hydroxy-L-threonine + H2O <=> 4-Hydroxy-L-threonine + Orthophosphate (R05086, EC 4.2.3.1). Catalysed by threonine synthase: Sbal223_3084.
- Pyridoxine <=> Pyridoxal. Pyridoxine + Oxygen <=> Pyridoxal + Hydrogen peroxide (R01711, EC 1.4.3.5). Catalysed by pyridoxamine 5'-phosphate oxidase: Sbal223_2515.
- Pyridoxamine phosphate => Pyridoxal phosphate. Pyridoxamine phosphate + H2O + Oxygen <=> Pyridoxal phosphate + Ammonia + Hydrogen peroxide (R00277, EC 1.4.3.5). Catalysed by pyridoxamine 5'-phosphate oxidase: Sbal223_2515.
- Pyridoxamine <=> Pyridoxal. Pyridoxamine + H2O + Oxygen <=> Pyridoxal + Ammonia + Hydrogen peroxide (R01710, EC 1.4.3.5). Catalysed by pyridoxamine 5'-phosphate oxidase: Sbal223_2515.

This pathway is Vitamin B6 metabolism - Shewanella baltica OS223.
KEGG pathway sbp00750
Class: Metabolism > Metabolism of cofactors and vitamins

## Modules complete in this genome
- Pyridoxal phosphate biosynthesis, erythrose-4P => pyridoxal-P (M00124)
